Nitrogen cycle - Olea europaea var. sylvestris (wild olive)
KEGG pathway oeu01310
Organism: Olea europaea var. sylvestris (wild olive) (Eukaryotes > Plants > Eudicots > Olive family)
Projected from a reference pathway through KEGG orthologs, so not all of it need apply to this organism.
Class: Pathway map

This map is essentially the same as map00910 Nitrogen metabolism, but an emphasis here is how chemical compounds are transformed as a biogeochemical cycle and how different microorganisms are involved in specific transformation processes represented by KEGG module M numbers. They include: nitrogen fixation of converting atmospheric nitrogen to ammonia by diazotrophs, such as Rhizobium and Klebsiella, nitrification or oxidation of ammonia to nitrite and nitrate by denitrifying bacteria, such as Nitrosospira, denitrification or reduction of nitrate ultimately to molecular nitrogen by denitrifying bacteria, such as Pseudomonas, dissimilatory nitrate reduction from nitrate to ammonia by many bacteria including Enterobacteria, and annamox or anaerobic ammonium oxidation for conversion of nitrite and ammonium ion directly to molecular nitrogen by certain Planctomycetota. In the nitrogen cycle, eukaryotes are involved only in the energy-consuming assimilatory nitrate reduction. More details of organism groups responsible for each transformation step can be viewed from Taxonomy mapping.

## Assimilatory nitrate reduction, nitrate => ammonia (module M00531, complete in this genome)
Step 1: Nitrate => Nitrite. Nitrite + NAD+ + H2O <=> Nitrate + NADH + H+ (R00794, EC 1.7.1.1, 1.7.1.2). Catalysed by nitrate reductase (NAD(P)H): 111383770, 111383771, 111389106, 111403601. Alternatively: Nitrite + NADP+ + H2O <=> Nitrate + NADPH + H+ (R00796, EC 1.7.1.2, 1.7.1.3). Catalysed by nitrate reductase (NAD(P)H): 111383770, 111383771, 111389106, 111403601.
Step 2: Nitrite => Ammonia. Ammonia + 2 H2O + 6 Oxidized ferredoxin <=> Nitrite + 6 Reduced ferredoxin + 6 H+ (R00790, EC 1.7.7.1). Catalysed by ferredoxin-nitrite reductase: 111411582.

## Modules complete in this genome
Assimilatory nitrate reduction, nitrate => ammonia (M00531)
